bsubtilis (hollowjellyfish0405/GEM-Analysis-gapseq-AlphaGEM-Zebrafish): sorbitol biosynthesis II
Organism: an organism or community that the file does not name
6 reactions and 2 genes.

- H2O + Gluconolactone → H+ + GLCN in the cytosol. D-Glucono-1,5-lactone lactonohydrolase (EC 3.1.1.17), no gene assigned.
- ATP + GLCN → H+ + ADP + 6-Phospho-D-gluconate in the cytosol. ATP:D-Gluconate 6-phosphotransferase (EC 2.7.1.12), encoded by sp_P12011_P12011 or sp_P39211_P39211.
- H2O + L-Arabinono-1,5-lactone → H+ + L-Arabinonate in the cytosol. L-Arabinono-1,5-lactone lactonohydrolase (EC 3.1.1.17), no gene assigned.
- H2O + L-Gulonolactone ⇌ H+ + Gulonate in the cytosol. L-Gulono-1,4-lactone lactonohydrolase (EC 3.1.1.17), no gene assigned.
- H2O + 2-Oxepanone → H+ + 6-Hydroxyhexanoate in the cytosol. epsilon-Caprolactone lactonohydrolase (EC 3.1.1.17), no gene assigned.
- H2O + Dehydroascorbate → 2,3-Dioxo-L-gulonate in the cytosol. L-Dehydroascorbate lactonohydrolase (EC 3.1.1.17), no gene assigned.

Genes: sp_P12011_P12011, sp_P39211_P39211